One subsystem of Bacteroides vulgatus ERR1022358 (petemeng/metagenomics-best-practices), a genome-scale metabolic model of an organism or community that the file does not name: 5 reactions and 2 genes.
The model file names no subsystems; reactions are grouped by the subsystem or pathway that their identifiers have in BiGG, VMH, KEGG or MetaCyc, so a group may be only a fragment of its pathway.

1. 2 succinyl 6 hydroxy 2 4 cyclohexadiene 1 carboxylate synthase, EC 4.2.99.20, 2.2.1.9
   2-Oxoglutarate + H+ + Isochorismate ⇌ 2-Succinyl-6-hydroxy-2,4-cyclohexadiene-1-carboxylate + CO2 + Pyruvate  (cytosol)

2. 1,4-dihydroxy-2-naphthoyl-CoA hydrolase
   1,4-Dihydroxy-2-naphthoyl-CoA + H2O → CoA + 1,4-Dihydroxy-2-naphthoate + H+  (cytosol)

3. 2-succinyl-5-enolpyruvyl-6-hydroxy-3-cyclohexene-1-carboxylic-acid synthase, EC 2.2.1.9
   2-Oxoglutarate + H+ + Isochorismate → 2-Succinyl-5-enolpyruvyl-6-hydroxy-3-cyclohexene-1-carboxylate + CO2  (cytosol)
   Genes: ERR1022358.contigs.RAST.CDS.155 or ERR1022358.contigs.RAST.CDS.2018

4. S-adenosylmethione,2-demthylmenaquinone methyltransferase (menaquinone 7)
   S-Adenosyl-L-homocysteine + Menaquinol 7 + NADP+ → 2-Demethylmenaquinone 7 + S-Adenosyl-L-methionine + NADPH  (cytosol)

5. S-adenosylmethione:2-demthylmenaquinone methyltransferase (menaquinone 8)
   2-Demethylmenaquinone 8 + S-Adenosyl-L-methionine ⇌ S-Adenosyl-L-homocysteine + H+ + Menaquinone 8  (cytosol)

Subsystem: Ubiquinone and other terpenoid-quinone biosynthesis